bin35.fa_assembly.RAST.mdl (vicru93/Community-scale-metabolic-modelling-in-AD): Ubiquinone and other terpenoid-quinone biosynthesis
Organism: an organism or community that the file does not name
10 reactions and 5 genes.
The model file names no subsystems; reactions are grouped by the subsystem or pathway that their identifiers have in BiGG, VMH, KEGG or MetaCyc, so a group may be only a fragment of its pathway.

reaction | equation | compartment | EC | gene rule | PMID
rxn00527_c0: L-Tyrosine:2-oxoglutarate aminotransferase | 2-Oxoglutarate + L-Tyrosine <-> L-Glutamate + p-hydroxyphenylpyruvate | cytosol | 2.6.1.57, 2.6.1.9, 2.6.1.5, 2.6.1.1 | (bin35.fa_assembly.RAST.CDS.2074_mRNA and bin35.fa_assembly.RAST.CDS.2074) or bin35.fa_assembly.RAST.CDS.2067 or (bin35.fa_assembly.RAST.CDS.1871_mRNA and bin35.fa_assembly.RAST.CDS.1871 and bin35.fa_assembly.RAST.CDS.2067) | -
rxn03893_c0: all-trans-octaprenyl-diphosphate:4-hydroxybenzoate 3-octaprenyltransferase | 4-Hydroxybenzoate + Farnesylfarnesylgeraniol -> 3-Octaprenyl-4-hydroxybenzoate + PPi + H+ | cytosol | 2.5.1.-, 2.5.1.39 | - | -
rxn03393_c0: 3-octaprenyl-4-hydroxybenzoate carboxy-lyase | H+ + 3-Octaprenyl-4-hydroxybenzoate -> CO2 + 2-Octaprenylphenol | cytosol | 4.1.1.- | - | -
rxn01258_c0: Chorismate hydroxymutase | Chorismate -> Isochorismate | cytosol | 5.4.4.2, 5.4.99.6 | - | -
rxn11702_c0: 2-succinyl-5-enolpyruvyl-6-hydroxy-3-cyclohexene-1-carboxylate synthase | Isochorismate + 2-Oxoglutarate + H+ -> CO2 + 2-Succinyl-5-enolpyruvyl-6-hydroxy-3-cyclohexene-1-carboxylate | cytosol | 2.2.1.9 | - | -
rxn11703_c0: 2-succinyl-6-hydroxy-2,4-cyclohexadiene-1-carboxylate synthase | 2-Succinyl-5-enolpyruvyl-6-hydroxy-3-cyclohexene-1-carboxylate -> SHCHC + Pyruvate | cytosol | 4.2.99.20 | - | -
rxn02832_c0: (1R,6R)-6-hydroxy-2-succinylcyclohexa-2,4-diene-1-carboxylate hydrolyase (2-succinylbenzoate-forming) | SHCHC -> H2O + Succinylbenzoate | cytosol | 4.2.1.113 | - | -
rxn02831_c0: O-Succinylbenzoate:CoA ligase (AMP-forming) | Succinylbenzoate + ATP + CoA -> PPi + AMP + H+ + Succinylbenzoyl-CoA | cytosol | 6.2.1.26 | - | -
rxn02898_c0: O-Succinylbenzoyl-CoA 1,4-dihydroxy-2-naphthoate-lyase | Succinylbenzoyl-CoA -> CoA + 1-4-Dihydroxy-2-naphthoate | cytosol | 4.1.3.36 | - | -
rxn03395_c0: S-adenosyl-L-methionine:3-(all-trans-octaprenyl)benzene-1,2-diol 2-O-methyltransferase | S-Adenosyl-L-methionine + 2-Octaprenyl-6-hydroxyphenol -> S-Adenosyl-homocysteine + H+ + 2-Octaprenyl-6-methoxyphenol | cytosol | 2.1.1.222 | - | -

Genes: bin35.fa_assembly.RAST.CDS.2074_mRNA, bin35.fa_assembly.RAST.CDS.2074, bin35.fa_assembly.RAST.CDS.2067, bin35.fa_assembly.RAST.CDS.1871_mRNA, bin35.fa_assembly.RAST.CDS.1871